One subsystem of AGORA2 Staphylococcus xylosus NJ, a genome-scale metabolic model of Staphylococcus xylosus NJ, version 2.01: 15 reactions and 16 genes.

1. N-Acetylneuraminate lyase, EC 4.1.3.3
   N-acetylneuraminate -> N-acetyl-D-mannosamine + Pyruvate  (cytosol)
   Genes: ((g.31520.CDS.1038)) or ((g.31520.CDS.1038))
   Rhea 23299; KEGG R01811; MetaNetX MNXR95296

2. N-Acetyl-D-Mannosamine Kinase, EC 2.7.1.60
   N-acetyl-D-mannosamine + ATP -> N-acetyl-D-mannosamine 6-phosphate(2-) + ADP + H+  (cytosol)
   Genes: g.31520.CDS.1606
   Rhea 25256; KEGG R02705; MetaNetX MNXR95805

3. N-acetylmannosamine 6-phosphate epimerase, EC 5.1.3.9
   N-acetyl-D-mannosamine 6-phosphate(2-) <-> N-acetyl-D-glucosamine 6-phosphate(2-)  (cytosol)
   Genes: g.31520.CDS.1338
   MetaNetX MNXR81674

4. Phosphoacetylglucosamine Mutase, EC 5.4.2.3
   N-acetyl-D-glucosamine 6-phosphate(2-) <-> N-Acetyl-D-glucosamine 1-phosphate  (cytosol)
   Genes: g.31520.CDS.847
   MetaNetX MNXR95250

5. UDP-N-Acetylglucosamine Diphosphorylase, EC 2.7.7.23
   N-Acetyl-D-glucosamine 1-phosphate + H+ + UTP -> Diphosphate + UDP-N-acetyl-alpha-D-glucosamine(2-)  (cytosol)
   Genes: 1262650.3.19_5_4.peg
   MetaNetX MNXR105033

6. UDP-N-acetylglucosamine 2-epimerase, EC 5.1.3.14
   UDP-N-acetyl-alpha-D-glucosamine(2-) <-> UDP-N-acetyl-D-mannosamine  (cytosol)
   Genes: g.31520.CDS.165
   MetaNetX MNXR55976

7. beta-1,4-N-acetylmannosaminyltransferase, EC 2.4.1.187
   UDP-N-acetyl-D-mannosamine + Undecaprenyl diphospho N-acetyl-glucosamine <-> N-Acetyl-beta-D-mannosaminyl-1,4-N-acetyl-D- glucosaminyldiphosphoundecaprenol + H+ + UDP  (cytosol)
   Genes: g.31520.CDS.221
   MetaNetX MNXR71097

8. UDP-N-acetyl-D-glucosamine 2-epimerase (Hydrolysis), EC 3.2.1.183, 5.1.3.14, 5.1.3.7
   H2O + UDP-N-acetyl-alpha-D-glucosamine(2-) <-> N-acetyl-D-mannosamine + H+ + UDP  (cytosol)
   Genes: g.31520.CDS.165
   KEGG R00414; MetaNetX MNXR105025

9. UDP-N-Acetylglucosamine 4-Epimerase, EC 5.1.3.7
   UDP-N-acetyl-alpha-D-glucosamine(2-) <-> UDP-N-acetyl-D-galactosamine(2-)  (cytosol)
   Genes: g.31520.CDS.809
   MetaNetX MNXR55978

10. UDP-N-acetylglucosamine 1-carboxyvinyltransferase (EC 2.5.1.7)
   Phosphoenolpyruvate + UDP-N-acetyl-alpha-D-glucosamine(2-) <-> phosphate + UDP-N-acetyl-3-O-(1-carboxyvinyl)-D-glucosamine  (cytosol)
   Genes: g.31520.CDS.208 or g.31520.CDS.908
   MetaNetX MNXR55980

11. N-Acetylglucosamine-6-Phosphate Deacetylase, EC 3.5.1.25
   N-acetyl-D-glucosamine 6-phosphate(2-) + H2O -> Acetate + D-Glucosamine 6-phosphate  (cytosol)
   Genes: g.31520.CDS.707
   Rhea 22939; KEGG R02059; MetaNetX MNXR95528

12. Glucosamine-6-Phosphate Deaminase, EC 3.5.99.6
   D-Glucosamine 6-phosphate + H2O -> D-Fructose 6-phosphate + Ammonium  (cytosol)
   Genes: g.31520.CDS.1924 or g.31520.CDS.1299
   Rhea 12175; KEGG R00765; MetaNetX MNXR99905

13. Glutamine-Fructose-6-Phosphate Transaminase, EC 2.6.1.16
   D-Fructose 6-phosphate + L-glutamine -> D-Glucosamine 6-phosphate + L-glutamate  (cytosol)
   Genes: 1262650.3.47.peg
   MetaNetX MNXR100107

14. CDPglucose 4,6-hydro-lyase, EC 4.2.1.45
   CDPglucose -> CDP-4-dehydro-6-deoxy-D-glucose + H2O  (cytosol)
   Genes: g.31520.CDS.848
   MetaNetX MNXR15051

15. Hexokinase (D-Glucosamine:ATP), EC 2.7.1.1, 2.7.1.8
   ATP + D-Glucosamine -> ADP + D-Glucosamine 6-phosphate + H+  (cytosol)
   Genes: g.31520.CDS.1844
   Rhea 10951; KEGG R01961; MetaNetX MNXR100613

Genes: g.31520.CDS.847, g.31520.CDS.1038, g.31520.CDS.707, g.31520.CDS.1338, g.31520.CDS.1606, g.31520.CDS.848, g.31520.CDS.1924, g.31520.CDS.1299, 1262650.3.47.peg, g.31520.CDS.1844, g.31520.CDS.221, g.31520.CDS.165, g.31520.CDS.809, g.31520.CDS.208, g.31520.CDS.908, 1262650.3.19_5_4.peg

Subsystem: Aminosugar metabolism